Fructose and mannose metabolism in an organism or community that the file does not name
Subsystem of Arthrobacter_CORRECTED (javiersolerasanchez/TFG_MicrobialCommunity), a genome-scale metabolic model of an organism or community that the file does not name. It holds 20 reactions and 7 genes.
The model file names no subsystems; reactions are grouped by the subsystem or pathway that their identifiers have in BiGG, VMH, KEGG or MetaCyc, so a group may be only a fragment of its pathway.

reaction | equation | compartment | EC | gene rule | PMID
rxn06201: Reaction Added from: gene association: original name:Protein-N(pai)-phosphohistidine:sugar N(pai)-phosphotransferase added from:Arthrobacter_aurescens_TC1_SEED_model | H+ [cytosol_0] + D-Mannose [cytosol_0] + Protein N-pros-phosphohistidine [cytosol] <=> D-mannose-6-phosphate [cytosol_0] + Protein histidine [cytosol] | several | 2.7.1.69 | - | -
rxn01329_c0: D-Mannose 6-phosphate 1,6-phosphomutase | D-mannose-6-phosphate <=> D-Mannose1-phosphate | cytosol_0 | 5.4.2.8 | kb|g.684.peg.4592 | -
rxn00640_c0: GDP:D-mannose-1-phosphate guanylyltransferase | GDP + D-Mannose1-phosphate <=> Phosphate + H+ + GDP-mannose | cytosol_0 | 2.7.7.22 | kb|g.684.peg.886 | -
rxn00641: Reaction Added from: gene association: original name:GTP:alpha-D-mannose-1-phosphate guanylyltransferase added from:Arthrobacter_aurescens_TC1_SEED_model | GTP + D-Mannose1-phosphate <=> PPi + GDP-mannose | cytosol_0 | 2.7.7.13 | - | -
rxn00642: Reaction Added from: gene association: original name:GDPmannose 4,6-hydro-lyase added from:Arthrobacter_aurescens_TC1_SEED_model | GDP-mannose <=> H2O + GDP-4-dehydro-D-rhamnose | cytosol_0 | 4.2.1.47 | - | -
rxn03962_c0: GDP-L-fucose:NADP+ 4-oxidoreductase (3,5-epimerizing) | NADP + GDP-L-fucose <=> NADPH + H+ + GDP-4-dehydro-D-rhamnose | cytosol_0 | 1.1.1.271 | kb|g.684.peg.3452 | -
rxn06348: Reaction Added from: gene association: original name:Protein-N(pai)-phosphohistidine:sugar N(pai)-phosphotransferase added from:Arthrobacter_aurescens_TC1_SEED_model | H+ [cytosol_0] + D-Fructose [cytosol_0] + Protein N-pros-phosphohistidine [cytosol] <=> D-fructose-1-phosphate [cytosol_0] + Protein histidine [cytosol] | several | 2.7.1.69 | - | -
rxn01492: Reaction Added from: gene association: original name:ATP:D-fructose-1-phosphate 6-phosphotransferase added from:Arthrobacter_aurescens_TC1_SEED_model | ATP + D-fructose-1-phosphate => ADP + D-fructose-1,6-bisphosphate | cytosol_0 | 2.7.1.56 | - | -
rxn01870_c0: D-Fructose 1-phosphate D-glyceraldehyde-3-phosphate-lyase | D-fructose-1-phosphate <=> Glycerone-phosphate + D-Glyceraldehyde | cytosol_0 | 4.1.2.13 | kb|g.684.peg.4259 | -
rxn01621_c0: L-Rhamnulose-1-phosphate lactaldehyde-lyase | L-Rhamnulose 1-phosphate <=> Glycerone-phosphate + L-Lactaldehyde | cytosol_0 | 4.1.2.19 | kb|g.684.peg.3021 and kb|g.684.peg.3021 | -
rxn06224: Reaction Added from: gene association: original name:Protein-N(pai)-phosphohistidine:sugar N(pai)-phosphotransferase added from:Arthrobacter_aurescens_TC1_SEED_model | H+ [cytosol_0] + D-Mannitol [cytosol] + Protein N-pros-phosphohistidine [cytosol] => D-mannitol-1-phosphate [cytosol_0] + Protein histidine [cytosol] | several | 2.7.1.69 | - | -
rxn06578: Reaction Added from: gene association: original name:Protein-N(pai)-phosphohistidine:sugar N(pai)-phosphotransferase added from:Arthrobacter_aurescens_TC1_SEED_model | H+ [cytosol_0] + L-Sorbose [cytosol] + Protein N-pros-phosphohistidine [cytosol] => L-Sorbose 1P [cytosol] + Protein histidine [cytosol] | several | 2.7.1.69 | - | -
rxn02313 | NADPH [cytosol_0] + H+ [cytosol_0] + L-Sorbose 1P [cytosol] <=> NADP [cytosol_0] + Sorbitol 6-phosphate [cytosol_0] | several | 1.1.1.- | - | -
rxn02617: Reaction Added from: gene association: original name:L-Fuconate hydro-lyase added from:Arthrobacter_aurescens_TC1_SEED_model | L-Fuconate [cytosol] <=> H2O [cytosol_0] + 2-Dehydro-3-deoxy-L-fuconate [cytosol] | several | 4.2.1.68 | - | -
rxn01761_c0: L-Rhamnose ketol-isomerase | L-Rhamnose <=> L-Rhamnulose | cytosol_0 | 5.3.1.14 | kb|g.684.peg.3070 | -
rxn02161_c0: ATP:L-rhamnulose 1-phosphotransferase | ATP + L-Rhamnulose <=> ADP + L-Rhamnulose 1-phosphate | cytosol_0 | 2.7.1.5 | kb|g.684.peg.3421 | -
rxn06983: Reaction Added from: gene association: original name:Protein-N(pai)-phosphohistidine:sugar N(pai)-phosphotransferase added from:Arthrobacter_aurescens_TC1_SEED_model | H+ [cytosol_0] + Sorbitol [cytosol] + Protein N-pros-phosphohistidine [cytosol] => Sorbitol 6-phosphate [cytosol_0] + Protein histidine [cytosol] | several | 2.7.1.69 | - | -
rxn00632: Reaction Added from: gene association: original name:D-Fructose 2-phosphate phosphatase added from:Arthrobacter_aurescens_TC1_SEED_model | H2O [cytosol_0] + beta-D-Fructose 2-phosphate [cytosol] => Phosphate [cytosol_0] + H+ [cytosol_0] + D-Fructose [cytosol_0] | several | 3.1.3.- | - | -
rxn00634: Reaction Added from: gene association: original name:D-Glucitol:NAD+ 2-oxidoreductase added from:Arthrobacter_aurescens_TC1_SEED_model | NAD [cytosol_0] + Sorbitol [cytosol] <=> NADH [cytosol_0] + H+ [cytosol_0] + D-Fructose [cytosol_0] | several | 1.1.1.124, 1.1.1.138, 1.1.1.14 | - | -
rxn14044: Reaction Added from: gene association: original name:L-fucose:NAD+ 1-oxidoreductase added from:Arthrobacter_aurescens_TC1_SEED_model | NAD [cytosol_0] + L-Fucose [cytosol] <=> NADH [cytosol_0] + H+ [cytosol_0] + L-Fucono-1,5-lactone [cytosol] | several | 1.1.1.122 | - | -